Path2Models BMID000000141207: Zeatin biosynthesis
Organism: Prochlorococcus marinus subsp. pastoris (strain CCMP1986 / MED4)
1 reaction and 1 gene.
The model assigns no subsystems; reactions are grouped by the KEGG pathway of their KEGG reaction, so a group may be only a fragment of its pathway. Arrows are two-way because the pipeline did not curate directions.

reaction | equation | compartment | EC | gene rule | PMID
delta2-isopentenyl-diphosphate:tRNA isopentenyltransferase | Dimethylallyl diphosphate + polynucleotide <-> diphosphate(3-) + tRNA containing 6-isopentenyladenosine | intracellular | 2.5.1.75, 2.5.1.8 | PMM1635 | -